KBase model GCF_000012305.1: Glutathione metabolism
Organism: Psychrobacter arcticus 273-4
5 reactions and 7 genes.
The model file names no subsystems; reactions are grouped by the subsystem or pathway that their identifiers have in BiGG, VMH, KEGG or MetaCyc, so a group may be only a fragment of its pathway.

- ATP + Glycine + gamma-Glutamylcysteine => ADP + Phosphate + GSH + H+ in the cytosol. gamma-L-Glutamyl-L-cysteine:glycine ligase (ADP-forming) (EC 6.3.2.3), encoded by PSYC_RS09075.
- H2O + GSH <=> L-Glutamate + Cys-Gly in the cytosol. glutathione gamma-glutamylaminopeptidase (EC 2.3.2.2, 3.4.19.13), encoded by PSYC_RS06125.
- ATP + L-Glutamate + L-Cysteine => ADP + Phosphate + H+ + gamma-Glutamylcysteine in the cytosol. L-Glutamate:L-cysteine gamma-ligase (ADP-forming) (EC 6.3.2.2), encoded by PSYC_RS00185.
- H2O + Cys-Gly <=> Glycine + L-Cysteine in the cytosol. L-cysteinylglycine dipeptidase (EC 3.4.11.1, 3.4.11.2, 3.4.11.23), encoded by PSYC_RS02070 or PSYC_RS00225 or PSYC_RS04730.
- NADP + 2 GSH <=> NADPH + H+ + Oxidized glutathione in the cytosol. glutathione:NADP+ oxidoreductase (EC 1.6.4.2, 1.8.1.7), encoded by PSYC_RS08775.